Pathway: Metabolic pathways - Flavobacteriaceae bacterium 3519-10 (part 3 of 5)
KEGG pathway fba01100
Organism: Flavobacteriaceae bacterium 3519-10 (Prokaryotes > Bacteria > Bacteroidota > unclassified Flavobacteriaceae)
Derived from the reference map by orthology, which does not show that the pathway is active here.

[Phenylacetate degradation, phenylaxetate => acetyl-CoA/succinyl-CoA (module M00878, partly present)]
1. Phenylacetic acid <=> Phenylacetyl-CoA. Reaction R02539. No gene is listed for this step.
2. Phenylacetyl-CoA <=> 2-(1,2-Epoxy-1,2-dihydrophenyl)acetyl-CoA. Phenylacetyl-CoA + Oxygen + NADPH + H+ <=> 2-(1,2-Epoxy-1,2-dihydrophenyl)acetyl-CoA + H2O + NADP+ (R09838, EC 1.14.13.149). Catalysed by ring-1,2-phenylacetyl-CoA epoxidase subunit PaaA: FIC_02286; ring-1,2-phenylacetyl-CoA epoxidase subunit PaaB: FIC_02216; ring-1,2-phenylacetyl-CoA epoxidase subunit PaaC: FIC_02217; ring-1,2-phenylacetyl-CoA epoxidase subunit PaaD: FIC_02218; ring-1,2-phenylacetyl-CoA epoxidase subunit PaaE: FIC_00951, FIC_02284.
3. 2-(1,2-Epoxy-1,2-dihydrophenyl)acetyl-CoA <=> 2-Oxepin-2(3H)-ylideneacetyl-CoA (R09837, EC 5.3.3.18). Catalysed by 2-(1,2-epoxy-1,2-dihydrophenyl)acetyl-CoA isomerase: FIC_02219.
4. 2-Oxepin-2(3H)-ylideneacetyl-CoA <=> 3-Oxo-5,6-dehydrosuberyl-CoA semialdehyde. 2-Oxepin-2(3H)-ylideneacetyl-CoA + H2O <=> 3-Oxo-5,6-dehydrosuberyl-CoA semialdehyde (R09836, EC 3.3.2.12). Catalysed by oxepin-CoA hydrolase / 3-oxo-5,6-dehydrosuberyl-CoA semialdehyde dehydrogenase: FIC_01989.
5. 3-Oxo-5,6-dehydrosuberyl-CoA semialdehyde <=> 3-Oxo-5,6-dehydrosuberyl-CoA. 3-Oxo-5,6-dehydrosuberyl-CoA semialdehyde + NADP+ + H2O <=> 3-Oxo-5,6-dehydrosuberyl-CoA + NADPH + H+ (R09820, EC 1.2.1.91). Catalysed by oxepin-CoA hydrolase / 3-oxo-5,6-dehydrosuberyl-CoA semialdehyde dehydrogenase: FIC_01989.
6. 3-Oxo-5,6-dehydrosuberyl-CoA <=> 5-Carboxy-2-pentenoyl-CoA. 3-Oxo-5,6-dehydrosuberyl-CoA + CoA <=> 5-Carboxy-2-pentenoyl-CoA + Acetyl-CoA (R09839, EC 2.3.1.223). Catalysed by 2-(1,2-epoxy-1,2-dihydrophenyl)acetyl-CoA isomerase: FIC_02219.
7. 5-Carboxy-2-pentenoyl-CoA <=> (3S)-3-Hydroxyadipyl-CoA. Reaction R06942. No gene is listed for this step.
8. (3S)-3-Hydroxyadipyl-CoA <=> 3-Oxoadipyl-CoA. (3S)-3-Hydroxyadipyl-CoA + NAD+ <=> 3-Oxoadipyl-CoA + NADH + H+ (R06941, EC 1.1.1.157). Catalysed by 3-hydroxybutyryl-CoA dehydrogenase: FIC_00925, FIC_02220.
9. 3-Oxoadipyl-CoA <=> Succinyl-CoA. Succinyl-CoA + Acetyl-CoA <=> CoA + 3-Oxoadipyl-CoA (R00829, EC 2.3.1.16). Catalysed by acetyl-CoA acyltransferase: FIC_00944.

[Arginine biosynthesis, glutamate => acetylcitrulline => arginine (module M00845, partly present)]
1. L-Glutamate <=> N-Acetyl-L-glutamate. Reaction R00259. No gene is listed for this step.
2. N-Acetyl-L-glutamate <=> N-Acetyl-L-glutamate 5-phosphate. ATP + N-Acetyl-L-glutamate <=> ADP + N-Acetyl-L-glutamate 5-phosphate (R02649, EC 2.7.2.8). Catalysed by acetylglutamate kinase: FIC_00882.
3. N-Acetyl-L-glutamate 5-phosphate <=> N-Acetyl-L-glutamate 5-semialdehyde. N-Acetyl-L-glutamate 5-semialdehyde + Orthophosphate + NADP+ <=> N-Acetyl-L-glutamate 5-phosphate + NADPH + H+ (R03443, EC 1.2.1.38). Catalysed by N-acetyl-gamma-glutamyl-phosphate reductase: FIC_00879.
4. N-Acetyl-L-glutamate 5-semialdehyde <=> N-Acetylornithine. N-Acetylornithine + 2-Oxoglutarate <=> N-Acetyl-L-glutamate 5-semialdehyde + L-Glutamate (R02283, EC 2.6.1.11). Catalysed by acetylornithine/N-succinyldiaminopimelate aminotransferase: FIC_00701, FIC_00880.
5. N-Acetylornithine + Carbamoyl phosphate <=> N-Acetyl-L-citrulline. Reaction R07245. No gene is listed for this step.
6. N-Acetyl-L-citrulline <=> L-Citrulline. N-Acetyl-L-citrulline + H2O <=> Acetate + L-Citrulline (R09107, EC 3.5.1.16). Catalysed by acetylornithine deacetylase: FIC_00883.
7. L-Citrulline + L-Aspartate <=> N-(L-Arginino)succinate. ATP + L-Citrulline + L-Aspartate <=> AMP + Diphosphate + N-(L-Arginino)succinate (R01954, EC 6.3.4.5). Catalysed by argininosuccinate synthase: FIC_00878.
8. N-(L-Arginino)succinate <=> L-Arginine + Fumarate. N-(L-Arginino)succinate <=> Fumarate + L-Arginine (R01086, EC 4.3.2.1). Catalysed by argininosuccinate lyase: FIC_00884.

[PreQ1 biosynthesis, GTP => 7-Aminomethyl-7-deazaguanine (module M00988, partly present)]
1. GTP <=> Formamidopyrimidine nucleoside triphosphate. Reaction R00428 (FIC_00397), as in step 1 of module M00126.
2. Formamidopyrimidine nucleoside triphosphate <=> 2,5-Diaminopyrimidine nucleoside triphosphate. Reaction R05046 (FIC_00397), as in step 2 of module M00126.
3. 2,5-Diaminopyrimidine nucleoside triphosphate <=> 2,5-Diamino-6-(5'-triphosphoryl-3',4'-trihydroxy-2'-oxopentyl)-amino-4-oxopyrimidine. Reaction R05048 (FIC_00397), as in step 3 of module M00126.
4. 2,5-Diamino-6-(5'-triphosphoryl-3',4'-trihydroxy-2'-oxopentyl)-amino-4-oxopyrimidine <=> 7,8-Dihydroneopterin 3'-triphosphate. Reaction R04639 (FIC_00397), as in step 4 of module M00126.
5. 7,8-Dihydroneopterin 3'-triphosphate <=> 6-Carboxy-5,6,7,8-tetrahydropterin. 7,8-Dihydroneopterin 3'-triphosphate + H2O <=> 6-Carboxy-5,6,7,8-tetrahydropterin + Acetaldehyde + Triphosphate (R09959, EC 4.1.2.50). Catalysed by 6-pyruvoyltetrahydropterin/6-carboxytetrahydropterin synthase: FIC_00671.
6. 6-Carboxy-5,6,7,8-tetrahydropterin <=> 7-Carboxy-7-carbaguanine. 6-Carboxy-5,6,7,8-tetrahydropterin <=> 7-Carboxy-7-carbaguanine + Ammonia (R10002, EC 4.3.99.3). Catalysed by 7-carboxy-7-deazaguanine synthase: FIC_00125.
7. 7-Carboxy-7-carbaguanine <=> 7-Cyano-7-carbaguanine. Reaction R09978. No gene is listed for this step.
8. 7-Cyano-7-carbaguanine <=> 7-Aminomethyl-7-carbaguanine. Reaction R07605. No gene is listed for this step.

[Shikimate pathway, phosphoenolpyruvate + erythrose-4P => chorismate (module M00022, partly present)]
1. Phosphoenolpyruvate + D-Erythrose 4-phosphate <=> 2-Dehydro-3-deoxy-D-arabino-heptonate 7-phosphate. Reaction R01826. No gene is listed for this step.
2. 2-Dehydro-3-deoxy-D-arabino-heptonate 7-phosphate <=> 3-Dehydroquinate. 2-Dehydro-3-deoxy-D-arabino-heptonate 7-phosphate <=> 3-Dehydroquinate + Orthophosphate (R03083, EC 4.2.3.4). Catalysed by 3-dehydroquinate synthase: FIC_00797.
3. 3-Dehydroquinate <=> 3-Dehydroshikimate. 3-Dehydroquinate <=> 3-Dehydroshikimate + H2O (R03084, EC 4.2.1.10). Catalysed by 3-dehydroquinate dehydratase II: FIC_02063.
4. 3-Dehydroshikimate <=> Shikimate. Reaction R02413. No gene is listed for this step.
5. Shikimate <=> Shikimate 3-phosphate. ATP + Shikimate <=> ADP + Shikimate 3-phosphate (R02412, EC 2.7.1.71). Catalysed by shikimate kinase: FIC_00480.
6. Shikimate 3-phosphate <=> 5-O-(1-Carboxyvinyl)-3-phosphoshikimate. Phosphoenolpyruvate + Shikimate 3-phosphate <=> Orthophosphate + 5-O-(1-Carboxyvinyl)-3-phosphoshikimate (R03460, EC 2.5.1.19). Catalysed by 3-phosphoshikimate 1-carboxyvinyltransferase: FIC_02047.
7. 5-O-(1-Carboxyvinyl)-3-phosphoshikimate <=> Chorismate. 5-O-(1-Carboxyvinyl)-3-phosphoshikimate <=> Chorismate + Orthophosphate (R01714, EC 4.2.3.5). Catalysed by chorismate synthase: FIC_00289.

[Pyrimidine deoxyribonucleotide biosynthesis, UDP => dTTP (module M00938, partly present)]
1. UDP <=> dUDP. Reaction R02018 (FIC_01609, FIC_01815, FIC_01816), as in step 7 of module M00053.
2. dUDP <=> dUTP. Reaction R02331 (FIC_01359), as in step 8 of module M00053.
3. dUTP <=> dUMP. dUTP + H2O <=> dUMP + Diphosphate (R02100, EC 3.6.1.23). Catalysed by dUTP diphosphatase: FIC_00224.
4. dUMP <=> dTMP. dUMP + 5,10-Methylenetetrahydrofolate <=> Dihydrofolate + dTMP (R02101, EC 2.1.1.45). Catalysed by thymidylate synthase: FIC_01771.
5. dTMP <=> dTDP. Reaction R02094. No gene is listed for this step.
6. dTDP <=> dTTP. ATP + dTDP <=> ADP + dTTP (R02093, EC 2.7.4.6). Catalysed by nucleoside-diphosphate kinase: FIC_01359.

[Methylcitrate cycle (module M00982, partly present)]
1. Oxaloacetate + Propanoyl-CoA <=> 2-Methylcitrate. Reaction R00931. No gene is listed for this step.
2. 2-Methylcitrate <=> 2-Methyl-trans-aconitate. Reaction R11263. No gene is listed for this step.
3. 2-Methyl-trans-aconitate <=> (Z)-But-2-ene-1,2,3-tricarboxylate. Reaction R11264. No gene is listed for this step.
4. (Z)-But-2-ene-1,2,3-tricarboxylate <=> (2S,3R)-3-Hydroxybutane-1,2,3-tricarboxylate. (2S,3R)-3-Hydroxybutane-1,2,3-tricarboxylate <=> (Z)-But-2-ene-1,2,3-tricarboxylate + H2O (R04425, EC 4.2.1.99). Catalysed by aconitate hydratase A / 2-methylisocitrate dehydratase: FIC_00162.
5. (2S,3R)-3-Hydroxybutane-1,2,3-tricarboxylate <=> Succinate. (2S,3R)-3-Hydroxybutane-1,2,3-tricarboxylate <=> Pyruvate + Succinate (R00409, EC 4.1.3.30). Catalysed by isocitrate/methylisocitrate lyase: FIC_00669.
6. Succinate <=> Fumarate. Reaction R02164 (FIC_01975, FIC_01974, FIC_01976), as in step 8 of module M00009.
7. Fumarate <=> (S)-Malate. Reaction R01082 (FIC_00062), as in step 9 of module M00009.
8. (S)-Malate <=> Oxaloacetate. Reaction R00342 (FIC_02092), as in step 10 of module M00009.

[Glucuronate degradation, glucuronate => pyruvate + glyceraldehyde-3P (module M00061, partly present)]
1. D-Glucuronate <=> D-Fructuronate (R01482, EC 5.3.1.12). Catalysed by glucuronate isomerase: FIC_01890.
2. D-Fructuronate <=> D-Mannonate. Reaction R02454. No gene is listed for this step.
3. D-Mannonate <=> 2-Dehydro-3-deoxy-D-gluconate. D-Mannonate <=> 2-Dehydro-3-deoxy-D-gluconate + H2O (R05606, EC 4.2.1.8). Catalysed by mannonate dehydratase: FIC_01740.
4. 2-Dehydro-3-deoxy-D-gluconate <=> 2-Dehydro-3-deoxy-6-phospho-D-gluconate. Reaction R01541 (FIC_01888), as in step 4 of module M00631.
5. 2-Dehydro-3-deoxy-6-phospho-D-gluconate <=> Pyruvate + D-Glyceraldehyde 3-phosphate. Reaction R05605 (FIC_01886), as in step 5 of module M00631.

[Tyrosine degradation, tyrosine => homogentisate (module M00044, partly present)]
1. L-Tyrosine <=> 3-(4-Hydroxyphenyl)pyruvate. L-Tyrosine + 2-Oxoglutarate <=> 3-(4-Hydroxyphenyl)pyruvate + L-Glutamate (R00734, EC 2.6.1.1, 2.6.1.9). Catalysed by aspartate aminotransferase: FIC_01345, FIC_01433, FIC_02175; histidinol-phosphate aminotransferase: FIC_00843.
2. 3-(4-Hydroxyphenyl)pyruvate <=> Homogentisate. 3-(4-Hydroxyphenyl)pyruvate + Oxygen <=> Homogentisate + CO2 (R02521, EC 1.13.11.27). Catalysed by 4-hydroxyphenylpyruvate dioxygenase: FIC_00444.
3. Homogentisate <=> 4-Maleylacetoacetate. Homogentisate + Oxygen <=> 4-Maleylacetoacetate (R02519, EC 1.13.11.5). Catalysed by homogentisate 1,2-dioxygenase: FIC_00449.
4. 4-Maleylacetoacetate <=> 4-Fumarylacetoacetate. Reaction R03181. No gene is listed for this step.
5. 4-Fumarylacetoacetate <=> Acetoacetate + Fumarate. Acetoacetate + Fumarate <=> 4-Fumarylacetoacetate + H2O (R01364, EC 3.7.1.2). Catalysed by fumarylacetoacetase: FIC_00442.

[Pantothenate biosynthesis, valine/L-aspartate => pantothenate (module M00119, partly present)]
1. L-Valine <=> 3-Methyl-2-oxobutanoic acid. L-Valine + 2-Oxoglutarate <=> 3-Methyl-2-oxobutanoic acid + L-Glutamate (R01214, EC 2.6.1.42). Catalysed by branched-chain amino acid aminotransferase: FIC_01351.
2. 3-Methyl-2-oxobutanoic acid <=> 2-Dehydropantoate. 5,10-Methylenetetrahydrofolate + 3-Methyl-2-oxobutanoic acid + H2O <=> Tetrahydrofolate + 2-Dehydropantoate (R01226, EC 2.1.2.11). Catalysed by 3-methyl-2-oxobutanoate hydroxymethyltransferase: FIC_00150.
3. 2-Dehydropantoate <=> (R)-Pantoate. Reaction R02472. No gene is listed for this step.
4. New starting compound: L-Aspartate <=> beta-Alanine. L-Aspartate <=> beta-Alanine + CO2 (R00489, EC 4.1.1.11). Catalysed by aspartate 1-decarboxylase: FIC_00707.
5. (R)-Pantoate + beta-Alanine <=> Pantothenate. ATP + (R)-Pantoate + beta-Alanine <=> AMP + Diphosphate + Pantothenate (R02473, EC 6.3.2.1). Catalysed by pantoate--beta-alanine ligase: FIC_00484.

[C5 isoprenoid biosynthesis, mevalonate pathway (module M00095, partly present)]
1. Acetyl-CoA <=> Acetoacetyl-CoA. 2 Acetyl-CoA <=> CoA + Acetoacetyl-CoA (R00238, EC 2.3.1.16, 2.3.1.9). Catalysed by acetyl-CoA C-acetyltransferase: FIC_00965; acetyl-CoA acyltransferase: FIC_00944.
2. Acetoacetyl-CoA + Acetyl-CoA <=> (S)-3-Hydroxy-3-methylglutaryl-CoA. Reaction R01978. No gene is listed for this step.
3. (S)-3-Hydroxy-3-methylglutaryl-CoA <=> (R)-Mevalonate. Reaction R02082. No gene is listed for this step.
4. (R)-Mevalonate <=> (R)-5-Phosphomevalonate. ATP + (R)-Mevalonate <=> ADP + (R)-5-Phosphomevalonate (R02245, EC 2.7.1.36). Catalysed by mevalonate kinase: FIC_00967.
5. (R)-5-Phosphomevalonate <=> (R)-5-Diphosphomevalonate. Reaction R03245. No gene is listed for this step.
6. (R)-5-Diphosphomevalonate <=> Isopentenyl diphosphate. ATP + (R)-5-Diphosphomevalonate <=> ADP + Orthophosphate + Isopentenyl diphosphate + CO2 (R01121, EC 4.1.1.33). Catalysed by diphosphomevalonate decarboxylase: FIC_01859.
7. Isopentenyl diphosphate <=> Dimethylallyl diphosphate (R01123, EC 5.3.3.2). Catalysed by isopentenyl-diphosphate Delta-isomerase: FIC_00523.

[UDP-MurNAc biosynthesis, Fru-6P => UDP-MurNAc (module M00995, partly present)]
1. D-Fructose 6-phosphate <=> D-Glucosamine 6-phosphate. L-Glutamine + D-Fructose 6-phosphate <=> L-Glutamate + D-Glucosamine 6-phosphate (R00768, EC 2.6.1.16). Catalysed by glutamine---fructose-6-phosphate transaminase (isomerizing): FIC_00487.
2. D-Glucosamine 6-phosphate <=> alpha-D-Glucosamine 1-phosphate. Reaction R02060. No gene is listed for this step.
3. alpha-D-Glucosamine 1-phosphate <=> N-Acetyl-alpha-D-glucosamine 1-phosphate. Reaction R05332. No gene is listed for this step.
4. N-Acetyl-alpha-D-glucosamine 1-phosphate <=> UDP-N-acetyl-alpha-D-glucosamine. Reaction R00416. No gene is listed for this step.
5. UDP-N-acetyl-alpha-D-glucosamine <=> UDP-N-acetyl-3-(1-carboxyvinyl)-D-glucosamine. Phosphoenolpyruvate + UDP-N-acetyl-alpha-D-glucosamine <=> UDP-N-acetyl-3-(1-carboxyvinyl)-D-glucosamine + Orthophosphate (R00660, EC 2.5.1.7). Catalysed by UDP-N-acetylglucosamine 1-carboxyvinyltransferase: FIC_00663.
6. UDP-N-acetyl-3-(1-carboxyvinyl)-D-glucosamine <=> UDP-N-acetylmuramate. UDP-N-acetylmuramate + NAD+ <=> UDP-N-acetyl-3-(1-carboxyvinyl)-D-glucosamine + NADH + H+ (R03191, EC 1.3.1.98). Catalysed by UDP-N-acetylmuramate dehydrogenase: FIC_02173. Alternatively: UDP-N-acetylmuramate + NADP+ <=> UDP-N-acetyl-3-(1-carboxyvinyl)-D-glucosamine + NADPH + H+ (R03192, EC 1.3.1.98). Catalysed by UDP-N-acetylmuramate dehydrogenase: FIC_02173.

[Ornithine-ammonia cycle (module M00978, partly present)]
1. Ammonia <=> L-Glutamine. ATP + L-Glutamate + Ammonia <=> ADP + Orthophosphate + L-Glutamine (R00253, EC 6.3.1.2). Catalysed by glutamine synthetase: FIC_00105.
2. L-Glutamine <=> Carbamoyl phosphate. 2 ATP + L-Glutamine + HCO3- + H2O <=> 2 ADP + Orthophosphate + L-Glutamate + Carbamoyl phosphate (R00575, EC 6.3.5.5). Catalysed by carbamoyl-phosphate synthase large subunit: FIC_01018; carbamoyl-phosphate synthase small subunit: FIC_01016.
3. Carbamoyl phosphate <=> L-Citrulline. Reaction R01398. No gene is listed for this step.
4. L-Citrulline <=> N-(L-Arginino)succinate. Reaction R01954 (FIC_00878), as in step 7 of module M00845.
5. N-(L-Arginino)succinate <=> L-Arginine. Reaction R01086 (FIC_00884), as in step 8 of module M00845.
6. L-Arginine <=> CO2 + Ammonia. Reaction R13308. No gene is listed for this step.

[Phenylalanine biosynthesis, chorismate => phenylpyruvate => phenylalanine (module M00024, partly present)]
1. Chorismate <=> Prephenate (R01715, EC 5.4.99.5). Catalysed by chorismate mutase: FIC_01361.
2. Prephenate <=> Phenylpyruvate. Prephenate <=> Phenylpyruvate + H2O + CO2 (R01373, EC 4.2.1.51). Catalysed by prephenate dehydratase: FIC_00531.
3. Phenylpyruvate <=> L-Phenylalanine. L-Phenylalanine + 2-Oxoglutarate <=> Phenylpyruvate + L-Glutamate (R00694, EC 2.6.1.1, 2.6.1.9). Catalysed by aspartate aminotransferase: FIC_01345, FIC_01433, FIC_02175; histidinol-phosphate aminotransferase: FIC_00843.

[Methionine degradation (module M00035, partly present)]
1. L-Methionine <=> S-Adenosyl-L-methionine. Orthophosphate + Diphosphate + S-Adenosyl-L-methionine <=> ATP + L-Methionine + H2O (R00177, EC 2.5.1.6). Catalysed by S-adenosylmethionine synthetase: FIC_00170.
2. S-Adenosyl-L-methionine <=> S-Adenosyl-L-homocysteine. Reaction R04858. No gene is listed for this step.
3. S-Adenosyl-L-homocysteine <=> L-Homocysteine. S-Adenosyl-L-homocysteine + H2O <=> Adenosine + L-Homocysteine (R00192, EC 3.13.2.1). Catalysed by adenosylhomocysteinase: FIC_00564.
4. L-Serine + L-Homocysteine <=> L-Cystathionine. Reaction R01290 (FIC_00717, FIC_01300), as in step 1 of module M00338.

[C1-unit interconversion, prokaryotes (module M00140, partly present)]
1. Tetrahydrofolate <=> 5,10-Methylenetetrahydrofolate. 5,10-Methylenetetrahydrofolate + Glycine + H2O <=> Tetrahydrofolate + L-Serine (R00945, EC 2.1.2.1). Catalysed by glycine hydroxymethyltransferase: FIC_00321.
2. 5,10-Methylenetetrahydrofolate <=> 5,10-Methenyltetrahydrofolate. 5,10-Methylenetetrahydrofolate + NADP+ <=> 5,10-Methenyltetrahydrofolate + NADPH (R01220, EC 1.5.1.5). Catalysed by methylenetetrahydrofolate dehydrogenase (NADP+) / methenyltetrahydrofolate cyclohydrolase: FIC_00126.
3. 5,10-Methenyltetrahydrofolate <=> 10-Formyltetrahydrofolate. 5,10-Methenyltetrahydrofolate + H2O <=> 10-Formyltetrahydrofolate + H+ (R01655, EC 3.5.4.9). Catalysed by methylenetetrahydrofolate dehydrogenase (NADP+) / methenyltetrahydrofolate cyclohydrolase: FIC_00126.
4. 10-Formyltetrahydrofolate <=> Tetrahydrofolate. Reaction R00943. No gene is listed for this step.

[C4-dicarboxylic acid cycle, phosphoenolpyruvate carboxykinase type (module M00170, partly present)]
1. Phosphoenolpyruvate <=> Oxaloacetate. Orthophosphate + Oxaloacetate <=> H2O + Phosphoenolpyruvate + CO2 (R00345, EC 4.1.1.31). Catalysed by phosphoenolpyruvate carboxylase: FIC_00592.
2. Oxaloacetate <=> L-Aspartate. L-Aspartate + 2-Oxoglutarate <=> Oxaloacetate + L-Glutamate (R00355, EC 2.6.1.1). Catalysed by aspartate aminotransferase: FIC_01345, FIC_01433, FIC_02175.
3. L-Aspartate <=> Oxaloacetate. Reaction R00355 (FIC_01345, FIC_01433, FIC_02175), as in step 2 of module M00170.
4. Oxaloacetate <=> Phosphoenolpyruvate. Reaction R00341 (FIC_02307), as in step 1 of module M00003.

[Denitrification, nitrate => nitrogen (module M00529, partly present)]
1. Nitrate <=> Nitrite. Reaction R00798. No gene is listed for this step.
2. Nitrite <=> Nitric oxide. Nitric oxide + H2O + Ferricytochrome c <=> Nitrite + Ferrocytochrome c + H+ (R00783, EC 1.7.2.1). Catalysed by nitrite reductase (NO-forming): FIC_00388. Alternatively: Nitric oxide + H2O + Oxidized azurin <=> Nitrite + Reduced azurin + H+ (R00785, EC 1.7.2.1). Catalysed by nitrite reductase (NO-forming): FIC_00388.
3. Nitric oxide <=> Nitrous oxide. Reaction R00294. No gene is listed for this step.
4. Nitrous oxide <=> Nitrogen. Nitrogen + 2 Ferricytochrome c + H2O <=> Nitrous oxide + 2 Ferrocytochrome c + 2 H+ (R02804, EC 1.7.2.4). Catalysed by nitrous-oxide reductase: FIC_02107.

[UDP-ManNAc3NAcA biosynthesis, UDP-GlcNAc => UDP-ManNAc3NAcA (module M01035, partly present)]
1. UDP-N-acetyl-alpha-D-glucosamine <=> UDP-N-acetyl-2-amino-2-deoxy-D-glucuronate. Reaction R00421 (FIC_00330), as in step 1 of module M01036.
2. UDP-N-acetyl-2-amino-2-deoxy-D-glucuronate <=> UDP-2-acetamido-2-deoxy-alpha-D-ribo-hex-3-uluronate. UDP-N-acetyl-2-amino-2-deoxy-D-glucuronate + NAD+ <=> UDP-2-acetamido-2-deoxy-alpha-D-ribo-hex-3-uluronate + NADH + H+ (R10140, EC 1.1.1.335). Catalysed by UDP-N-acetyl-2-amino-2-deoxyglucuronate dehydrogenase: FIC_01931.
3. UDP-2-acetamido-2-deoxy-alpha-D-ribo-hex-3-uluronate <=> UDP-2-acetamido-3-amino-2,3-dideoxy-alpha-D-glucuronate. UDP-2-acetamido-2-deoxy-alpha-D-ribo-hex-3-uluronate + L-Glutamate <=> UDP-2-acetamido-3-amino-2,3-dideoxy-alpha-D-glucuronate + 2-Oxoglutarate (R10141, EC 2.6.1.98). Catalysed by UDP-2-acetamido-2-deoxy-ribo-hexuluronate aminotransferase: FIC_00597.
4. UDP-2-acetamido-3-amino-2,3-dideoxy-alpha-D-glucuronate <=> UDP-2,3-diacetamido-2,3-dideoxy-alpha-D-glucuronate. Reaction R10100. No gene is listed for this step.
5. UDP-2,3-diacetamido-2,3-dideoxy-alpha-D-glucuronate <=> UDP-2,3-diacetamido-2,3-dideoxy-alpha-D-mannuronate. Reaction R09600. No gene is listed for this step.

[UDP-MurNAc biosynthesis, anhMurNAc => UDP-MurNAc (module M00996, partly present)]
1. 1,6-Anhydro-N-acetyl-beta-muramate <=> N-Acetylmuramic acid 6-phosphate. ATP + 1,6-Anhydro-N-acetyl-beta-muramate + H2O <=> ADP + N-Acetylmuramic acid 6-phosphate (R12755, EC 2.7.1.170). Catalysed by anhydro-N-acetylmuramic acid kinase: FIC_01306.
2. N-Acetylmuramic acid 6-phosphate <=> N-Acetylmuramate. Reaction R11785. No gene is listed for this step.
3. N-Acetylmuramate <=> N-Acetylmuramic acid alpha-1-phosphate. N-Acetylmuramate + ATP <=> N-Acetylmuramic acid alpha-1-phosphate + ADP (R11024, EC 2.7.1.221). Catalysed by N-acetylmuramate 1-kinase: FIC_02370.
4. N-Acetylmuramic acid alpha-1-phosphate <=> UDP-N-acetylmuramate. N-Acetylmuramic acid alpha-1-phosphate + UTP <=> UDP-N-acetylmuramate + Diphosphate (R11025, EC 2.7.7.99). Catalysed by N-acetyl-alpha-D-muramate 1-phosphate uridylyltransferase: FIC_02373.

[Serine biosynthesis, glycerate-3P => serine (module M00020, partly present)]
1. 3-Phospho-D-glycerate <=> 3-Phosphonooxypyruvate. 3-Phospho-D-glycerate + NAD+ <=> 3-Phosphonooxypyruvate + NADH + H+ (R01513, EC 1.1.1.95). Catalysed by D-3-phosphoglycerate dehydrogenase / 2-oxoglutarate reductase: FIC_00155, FIC_00525, FIC_01053.
2. 3-Phosphonooxypyruvate <=> O-Phospho-L-serine. O-Phospho-L-serine + 2-Oxoglutarate <=> 3-Phosphonooxypyruvate + L-Glutamate (R04173, EC 2.6.1.52). Catalysed by phosphoserine aminotransferase: FIC_01054.
3. O-Phospho-L-serine <=> L-Serine. Reaction R00582. No gene is listed for this step.

[Polyamine biosynthesis, arginine => agmatine => putrescine => spermidine (module M00133, partly present)]
1. L-Arginine <=> Agmatine. L-Arginine <=> Agmatine + CO2 (R00566, EC 4.1.1.19). Catalysed by arginine decarboxylase: FIC_02265.
2. Agmatine <=> Putrescine. Agmatine + H2O <=> Putrescine + Urea (R01157, EC 3.5.3.11). Catalysed by agmatinase: FIC_02262.
3. New starting compound: S-Adenosyl-L-methionine <=> S-Adenosylmethioninamine. Reaction R00178. No gene is listed for this step.
4. S-Adenosylmethioninamine + Putrescine <=> Spermidine. Reaction R01920. No gene is listed for this step.

[Propanoyl-CoA metabolism, propanoyl-CoA => succinyl-CoA (module M00741, partly present)]
1. Propanoyl-CoA <=> (S)-Methylmalonyl-CoA. Reaction R01859. No gene is listed for this step.
2. (S)-Methylmalonyl-CoA <=> (R)-Methylmalonyl-CoA. (R)-Methylmalonyl-CoA <=> (S)-Methylmalonyl-CoA (R02765, EC 5.1.99.1). Catalysed by methylmalonyl-CoA/ethylmalonyl-CoA epimerase: FIC_01647.
3. (R)-Methylmalonyl-CoA <=> Succinyl-CoA (R00833, EC 5.4.99.2). Catalysed by methylmalonyl-CoA mutase: FIC_00055, FIC_00955.

[Glycogen degradation, glycogen => glucose-6P (module M00855, partly present)]
1. Starch <=> D-Glucose 1-phosphate. Starch + Orthophosphate <=> Amylose + D-Glucose 1-phosphate (R02111, EC 2.4.1.1). Catalysed by glycogen phosphorylase: FIC_01628; 4-alpha-glucanotransferase: FIC_00399.
2. D-Glucose 1-phosphate <=> D-Glucose 6-phosphate (R08639, EC 5.4.2.2). Catalysed by phosphoglucomutase: FIC_01434.

[Guanine ribonucleotide degradation, GMP => Urate (module M00959, partly present)]
1. GMP <=> Guanosine. GMP + H2O <=> Guanosine + Orthophosphate (R01227, EC 3.1.3.5). Catalysed by 5'-nucleotidase: FIC_00475; 5'/3'-nucleotidase: FIC_02567.
2. Guanosine <=> Guanine. Guanosine + Orthophosphate <=> Guanine + alpha-D-Ribose 1-phosphate (R02147, EC 2.4.2.1). Catalysed by purine-nucleoside phosphorylase: FIC_00216.
3. Guanine <=> Xanthine. Reaction R01676. No gene is listed for this step.
4. Xanthine <=> Urate. Reaction R02103 or R02107. No gene is listed for this step.

[Zeaxanthin biosynthesis, lycopene => beta-carotene => zeaxanthin (module M01045, partly present)]
1. Lycopene <=> gamma-Carotene. Reaction R05341. No gene is listed for this step.
2. gamma-Carotene <=> beta-Carotene. Reaction R03824. No gene is listed for this step.
3. beta-Carotene => beta-Cryptoxanthin. beta-Carotene + 2 Reduced ferredoxin + H+ + Oxygen <=> beta-Cryptoxanthin + 2 Oxidized ferredoxin + H2O (R07558, EC 1.14.15.24). Catalysed by beta-carotene 3-hydroxylase: FIC_01508.
4. beta-Cryptoxanthin => Zeaxanthin. beta-Cryptoxanthin + 2 Reduced ferredoxin + H+ + Oxygen <=> Zeaxanthin + 2 Oxidized ferredoxin + H2O (R07559, EC 1.14.15.24). Catalysed by beta-carotene 3-hydroxylase: FIC_01508.

[Further reactions]
- (S)-3-Hydroxyhexadecanoyl-CoA <=> 3-Oxopalmitoyl-CoA. (S)-3-Hydroxyhexadecanoyl-CoA + NAD+ <=> 3-Oxopalmitoyl-CoA + NADH + H+ (R04737, EC 1.1.1.35). Catalysed by 3-hydroxyacyl-CoA dehydrogenase: FIC_00946.
- 3-Oxopalmitoyl-CoA <=> Tetradecanoyl-CoA + Acetyl-CoA. Tetradecanoyl-CoA + Acetyl-CoA <=> CoA + 3-Oxopalmitoyl-CoA (R03991, EC 2.3.1.16). Catalysed by acetyl-CoA acyltransferase: FIC_00944.
- (S)-3-Hydroxytetradecanoyl-CoA <=> 3-Oxotetradecanoyl-CoA. (S)-3-Hydroxytetradecanoyl-CoA + NAD+ <=> 3-Oxotetradecanoyl-CoA + NADH (R04739, EC 1.1.1.35). Catalysed by 3-hydroxyacyl-CoA dehydrogenase: FIC_00946.
- 3-Oxotetradecanoyl-CoA <=> Lauroyl-CoA + Acetyl-CoA. Lauroyl-CoA + Acetyl-CoA <=> CoA + 3-Oxotetradecanoyl-CoA (R03858, EC 2.3.1.16). Catalysed by acetyl-CoA acyltransferase: FIC_00944.
- (S)-3-Hydroxydodecanoyl-CoA <=> 3-Oxododecanoyl-CoA. (S)-3-Hydroxydodecanoyl-CoA + NAD+ <=> 3-Oxododecanoyl-CoA + NADH + H+ (R04741, EC 1.1.1.35). Catalysed by 3-hydroxyacyl-CoA dehydrogenase: FIC_00946.
- 3-Oxododecanoyl-CoA <=> Decanoyl-CoA + Acetyl-CoA. Decanoyl-CoA + Acetyl-CoA <=> CoA + 3-Oxododecanoyl-CoA (R04742, EC 2.3.1.16). Catalysed by acetyl-CoA acyltransferase: FIC_00944.
- (S)-Hydroxydecanoyl-CoA <=> 3-Oxodecanoyl-CoA. (S)-Hydroxydecanoyl-CoA + NAD+ <=> 3-Oxodecanoyl-CoA + NADH + H+ (R04743, EC 1.1.1.35). Catalysed by 3-hydroxyacyl-CoA dehydrogenase: FIC_00946.
- 3-Oxodecanoyl-CoA <=> Octanoyl-CoA + Acetyl-CoA. Octanoyl-CoA + Acetyl-CoA <=> CoA + 3-Oxodecanoyl-CoA (R03778, EC 2.3.1.16). Catalysed by acetyl-CoA acyltransferase: FIC_00944.
- (S)-3-Hydroxyoctanoyl-CoA <=> 3-Oxooctanoyl-CoA. (S)-3-Hydroxyoctanoyl-CoA + NAD+ <=> 3-Oxooctanoyl-CoA + NADH + H+ (R04745, EC 1.1.1.35). Catalysed by 3-hydroxyacyl-CoA dehydrogenase: FIC_00946.
- 3-Oxooctanoyl-CoA <=> Hexanoyl-CoA + Acetyl-CoA. Hexanoyl-CoA + Acetyl-CoA <=> CoA + 3-Oxooctanoyl-CoA (R04747, EC 2.3.1.16). Catalysed by acetyl-CoA acyltransferase: FIC_00944.
- (S)-Hydroxyhexanoyl-CoA <=> 3-Oxohexanoyl-CoA. (S)-Hydroxyhexanoyl-CoA + NAD+ <=> 3-Oxohexanoyl-CoA + NADH + H+ (R04748, EC 1.1.1.35). Catalysed by 3-hydroxyacyl-CoA dehydrogenase: FIC_00946.
- 3-Oxohexanoyl-CoA <=> Butanoyl-CoA + Acetyl-CoA. Acetyl-CoA + Butanoyl-CoA <=> CoA + 3-Oxohexanoyl-CoA (R01177, EC 2.3.1.16, 2.3.1.9). Catalysed by acetyl-CoA C-acetyltransferase: FIC_00965; acetyl-CoA acyltransferase: FIC_00944.
- Crotonoyl-CoA <=> (S)-3-Hydroxybutanoyl-CoA. (S)-3-Hydroxybutanoyl-CoA <=> Crotonoyl-CoA + H2O (R03026, EC 4.2.1.150). Catalysed by short-chain-enoyl-CoA hydratase: FIC_00167.
- (S)-3-Hydroxybutanoyl-CoA <=> Acetoacetyl-CoA. (S)-3-Hydroxybutanoyl-CoA + NAD+ <=> Acetoacetyl-CoA + NADH + H+ (R01975, EC 1.1.1.35). Catalysed by 3-hydroxyacyl-CoA dehydrogenase: FIC_00946.
- 7,9,12-Octaketide intermediate 3 <=> Octaketide bicyclic intermediate. 7,9,12-Octaketide intermediate 3 <=> Octaketide bicyclic intermediate + H2O (R09305, EC 4.-.-.-). Catalysed by cyclase: FIC_00381.
- 3-Oxo-OPC8-CoA <=> OPC6-CoA. OPC6-CoA + Acetyl-CoA <=> CoA + 3-Oxo-OPC8-CoA (R07891, EC 2.3.1.16). Catalysed by acetyl-CoA acyltransferase: FIC_00944.
- 3-Oxo-OPC6-CoA <=> OPC4-CoA. OPC4-CoA + Acetyl-CoA <=> CoA + 3-Oxo-OPC6-CoA (R07895, EC 2.3.1.16). Catalysed by acetyl-CoA acyltransferase: FIC_00944.
- 3-Oxo-OPC4-CoA <=> (+)-7-Isojasmonic acid CoA. (+)-7-Isojasmonic acid CoA + Acetyl-CoA <=> CoA + 3-Oxo-OPC4-CoA (R07899, EC 2.3.1.16). Catalysed by acetyl-CoA acyltransferase: FIC_00944.
- Dolichyl phosphate <=> Dolichyl beta-D-glucosyl phosphate. UDP-glucose + Dolichyl phosphate <=> UDP + Dolichyl beta-D-glucosyl phosphate (R01005, EC 2.4.1.117). Catalysed by dolichyl-phosphate beta-glucosyltransferase: FIC_02408.
- (2S)-Ethylmalonyl-CoA <=> (2R)-Ethylmalonyl-CoA (R09979, EC 5.1.99.1). Catalysed by methylmalonyl-CoA/ethylmalonyl-CoA epimerase: FIC_01647.
- 2-Oxoglutarate <=> L-Glutamate. L-Glutamate + NADP+ + H2O <=> 2-Oxoglutarate + Ammonia + NADPH + H+ (R00248, EC 1.4.1.4). Catalysed by glutamate dehydrogenase (NADP+): FIC_00024.
- D-Erythrose 4-phosphate + Glycerone phosphate <=> Sedoheptulose 1,7-bisphosphate. Sedoheptulose 1,7-bisphosphate <=> Glycerone phosphate + D-Erythrose 4-phosphate (R01829, EC 4.1.2.13). Catalysed by fructose-bisphosphate aldolase, class II: FIC_02496.
- (S)-3-Methyl-2-oxopentanoic acid <=> L-Isoleucine. L-Isoleucine + 2-Oxoglutarate <=> (S)-3-Methyl-2-oxopentanoic acid + L-Glutamate (R02199, EC 2.6.1.42). Catalysed by branched-chain amino acid aminotransferase: FIC_01351.
- 5-Oxopentanoate <=> Glutarate. 5-Oxopentanoate + NAD+ + H2O <=> Glutarate + NADH + H+ (R02401, EC 1.2.1.20). Catalysed by succinate-semialdehyde dehydrogenase / glutarate-semialdehyde dehydrogenase: FIC_02073.
- Glutaryl-CoA <=> Crotonoyl-CoA. Glutaryl-CoA + Electron-transferring flavoprotein <=> Crotonoyl-CoA + Reduced electron-transferring flavoprotein + CO2 (R02488, EC 1.3.8.6). Catalysed by glutaryl-CoA dehydrogenase: FIC_01341.
- L-2-Aminoadipate 6-semialdehyde <=> L-2-Aminoadipate (R13037). Catalysed by L-aminoadipate-semialdehyde dehydrogenase: FIC_01042.
- alpha-D-Glucose 6-phosphate <=> beta-D-Glucose 6-phosphate (R02739, EC 5.3.1.9). Catalysed by glucose-6-phosphate isomerase: FIC_00127.
- Uridine <=> alpha-D-Ribose 1-phosphate. Uridine + Orthophosphate <=> Uracil + alpha-D-Ribose 1-phosphate (R01876, EC 2.4.2.3). Catalysed by uridine phosphorylase: FIC_02400.
- Thiamin monophosphate <=> Thiamin diphosphate. ATP + Thiamin monophosphate <=> ADP + Thiamin diphosphate (R00617, EC 2.7.4.16). Catalysed by thiamine-monophosphate kinase: FIC_02443.
- 2-Methoxy-6-all-trans-polyprenyl-1,4-benzoquinol <=> 5-Methoxy-2-methyl-3-(all-trans-polyprenyl)benzene-1,4-diol. S-Adenosyl-L-methionine + 2-Methoxy-6-all-trans-polyprenyl-1,4-benzoquinol <=> S-Adenosyl-L-homocysteine + 5-Methoxy-2-methyl-3-(all-trans-polyprenyl)benzene-1,4-diol (R09737, EC 2.1.1.201). Catalysed by demethylmenaquinone methyltransferase / 2-methoxy-6-polyprenyl-1,4-benzoquinol methylase: FIC_00514.
- D-Xylulose <=> D-Xylulose 5-phosphate. ATP + D-Xylulose <=> ADP + D-Xylulose 5-phosphate (R01639, EC 2.7.1.17). Catalysed by xylulokinase: FIC_01744.
- L-Homocysteine <=> L-Methionine. 5-Methyltetrahydrofolate + L-Homocysteine <=> Tetrahydrofolate + L-Methionine (R00946, EC 2.1.1.13). Catalysed by 5-methyltetrahydrofolate--homocysteine methyltransferase: FIC_02051, FIC_02052.
- Cob(II)yrinate a,c diamide <=> Adenosyl cobyrinate a,c diamide. 2 ATP + 2 Cob(II)yrinate a,c diamide + [Reduced NADPH---hemoprotein reductase] <=> 2 Triphosphate + 2 Adenosyl cobyrinate a,c diamide + [Oxidized NADPH---hemoprotein reductase] (R12184, EC 2.5.1.17). Catalysed by cob(I)alamin adenosyltransferase: FIC_02267.
- 2-Hydroxy-6-ketononatrienedioate <=> 2-Hydroxy-2,4-pentadienoate. 2-Hydroxy-6-ketononatrienedioate + H2O <=> 2-Hydroxy-2,4-pentadienoate + Fumarate (R06789, EC 3.7.1.14). Catalysed by 2-hydroxy-6-oxonona-2,4-dienedioate hydrolase: FIC_02476.
- 3,4-Dihydroxy-L-phenylalanine <=> 4,5-seco-Dopa. 3,4-Dihydroxy-L-phenylalanine + Oxygen <=> 4,5-seco-Dopa (R08836, EC 1.13.11.-). Catalysed by 4,5-DOPA dioxygenase extradiol: FIC_00436.
- Coproporphyrin III <=> Fe-coproporphyrin III. Fe-coproporphyrin III + 2 H+ <=> Coproporphyrin III + Fe2+ (R11329, EC 4.99.1.9). Catalysed by protoporphyrin/coproporphyrin ferrochelatase: FIC_00299.
- L-Leucine <=> 4-Methyl-2-oxopentanoate. L-Leucine + 2-Oxoglutarate <=> 4-Methyl-2-oxopentanoate + L-Glutamate (R01090, EC 2.6.1.42). Catalysed by branched-chain amino acid aminotransferase: FIC_01351.
- 4-Methyl-2-oxopentanoate + Thiamin diphosphate <=> 3-Methyl-1-hydroxybutyl-ThPP + CO2 (R07601, EC 1.2.4.4). Catalysed by 2-oxoisovalerate dehydrogenase E1 component: FIC_01383.
- 3-Methyl-1-hydroxybutyl-ThPP + Enzyme N6-(lipoyl)lysine <=> [Dihydrolipoyllysine-residue (2-methylpropanoyl)transferase] S-(3-methylbutanoyl)dihydrolipoyllysine + Thiamin diphosphate (R07602, EC 1.2.4.4). Catalysed by 2-oxoisovalerate dehydrogenase E1 component: FIC_01383.
- 3-Methylcrotonyl-CoA <=> 3-Methylglutaconyl-CoA. ATP + 3-Methylcrotonyl-CoA + HCO3- <=> ADP + Orthophosphate + 3-Methylglutaconyl-CoA (R04138, EC 6.4.1.4). Catalysed by 3-methylcrotonyl-CoA carboxylase beta subunit: FIC_00433.
- (S)-3-Hydroxy-3-methylglutaryl-CoA <=> Acetoacetate. (S)-3-Hydroxy-3-methylglutaryl-CoA <=> Acetyl-CoA + Acetoacetate (R01360, EC 4.1.3.4). Catalysed by hydroxymethylglutaryl-CoA lyase: FIC_00098.
- GDP-mannose <=> GDP-L-galactose (R00889, EC 5.1.3.18). Catalysed by GDP-D-mannose 3', 5'-epimerase: FIC_01935.
- Anthraniloyl-CoA <=> 2-Methylquinolin-4-ol. Anthraniloyl-CoA + 2 Malonyl-CoA <=> 2-Methylquinolin-4-ol + 3 CO2 + 3 CoA (R12049, EC 2.3.1.-). Catalysed by acyl carrier protein: FIC_00346, FIC_02290.
- Indoleglycerol phosphate <=> Indole. Indoleglycerol phosphate <=> Indole + D-Glyceraldehyde 3-phosphate (R02340, EC 4.2.1.20). Catalysed by tryptophan synthase alpha chain: FIC_01491; tryptophan synthase beta chain: FIC_01492.
- Acetate <=> Acetyl-CoA. ATP + Acetate + CoA <=> AMP + Diphosphate + Acetyl-CoA (R00235, EC 6.2.1.1). Catalysed by acetyl-CoA synthetase: FIC_01006.
- 5,10-Methylenetetrahydrofolate <=> 5-Methyltetrahydrofolate. 5-Methyltetrahydrofolate + NAD+ <=> 5,10-Methylenetetrahydrofolate + NADH + H+ (R07168, EC 1.5.1.54). Catalysed by methylenetetrahydrofolate reductase (NADH): FIC_02050.
